Tryptophan metabolism - Cupriavidus sp. P-10
KEGG pathway cupp00380
Organism: Cupriavidus sp. P-10 (Prokaryotes > Bacteria > Betaproteobacteria > Cupriavidus)
Projected from a reference pathway through KEGG orthologs, so not all of it need apply to this organism.
Only part of this genome's gene assignments is listed here.
Class: Metabolism > Amino acid metabolism

Reactions:
L-Formylkynurenine => L-Kynurenine. L-Formylkynurenine + H2O <=> Formate + L-Kynurenine (R01959, EC 3.5.1.9). Catalysed by arylformamidase: kynB (CTP10_R24720).
3-Hydroxy-L-kynurenine => 3-Hydroxyanthranilate. 3-Hydroxy-L-kynurenine + H2O <=> 3-Hydroxyanthranilate + L-Alanine (R02668, EC 3.7.1.3). Catalysed by kynureninase: kynU (CTP10_R24730).
3-Hydroxyanthranilate => Cinnavalininate. 2 3-Hydroxyanthranilate + 4 Oxygen <=> Cinnavalininate + 2 Superoxide + 2 Hydrogen peroxide + 2 H+ (R02670, EC 1.11.1.21, 1.11.1.6). Catalysed by catalase: CTP10_R37850, CTP10_R77180; catalase-peroxidase: katG (CTP10_R24360).
Indole-3-acetaldehyde => Indole-3-acetate. Indole-3-acetaldehyde + NAD+ + H2O <=> Indole-3-acetate + NADH + H+ (R02678, EC 1.2.1.3). Catalysed by aldehyde dehydrogenase (NAD+): CTP10_R17300.
3-Indoleacetonitrile => Indole-3-acetate. 3-Indoleacetonitrile + 2 H2O <=> Indole-3-acetate + Ammonia (R03093, EC 3.5.5.1). Catalysed by nitrilase: CTP10_R62960.
L-Formylkynurenine => Formylanthranilate. L-Formylkynurenine + H2O <=> Formylanthranilate + L-Alanine (R03936, EC 3.7.1.3). Catalysed by kynureninase: kynU.
Formylanthranilate => Anthranilate. Formylanthranilate + H2O <=> Formate + Anthranilate (R00988, EC 3.5.1.9). Catalysed by arylformamidase: kynB.
L-Kynurenine => Anthranilate. L-Kynurenine + H2O <=> Anthranilate + L-Alanine (R00987, EC 3.7.1.3). Catalysed by kynureninase: kynU.
2-Oxoadipate => Glutaryl-CoA. 2-Oxoadipate + CoA + NAD+ <=> Glutaryl-CoA + CO2 + NADH + H+ (R01933, EC 1.2.1.-). Catalysed by dihydrolipoyl dehydrogenase: CTP10_R43770, CTP10_R66140; 2-oxoglutarate dehydrogenase E2 component (dihydrolipoamide succinyltransferase): odhB (CTP10_R20220).
Acetoacetyl-CoA => Acetyl-CoA. 2 Acetyl-CoA <=> CoA + Acetoacetyl-CoA (R00238, EC 2.3.1.9). Catalysed by acetyl-CoA C-acetyltransferase: CTP10_R01160, CTP10_R12530, CTP10_R12580, CTP10_R15110, CTP10_R15580, CTP10_R37230, CTP10_R48210, CTP10_R49080, CTP10_R49090, CTP10_R49270, CTP10_R63110, bktB (CTP10_R80510).
5-Hydroxy-N-formylkynurenine => 5-Hydroxykynurenine. 5-Hydroxy-N-formylkynurenine + H2O <=> 5-Hydroxykynurenine + Formate (R04911, EC 3.5.1.9). Catalysed by arylformamidase: kynB.
5-Hydroxyindoleacetaldehyde => 5-Hydroxyindoleacetate. 5-Hydroxyindoleacetaldehyde + NAD+ + H2O <=> 5-Hydroxyindoleacetate + H+ + NADH (R04903, EC 1.2.1.3). Catalysed by aldehyde dehydrogenase (NAD+): CTP10_R17300.
